UTP and CTP dephosphorylation I in an organism or community that the file does not name
Subsystem of bin_176 (David-Lee86/min-com-choc), a genome-scale metabolic model of an organism or community that the file does not name. It holds 7 reactions and 8 genes.

1. UTP diphosphohydrolase (RXN-12196)
   H2O + UTP → H+ + phosphate + UDP  (cytosol)

2. UDP diphosphohydrolase (RXN-12197)
   UDP + H2O → phosphate + UMP + H+  (cytosol)

3. Uridine 5'-monophosphate phosphohydrolase (RXN-14025)
   UMP + H2O → uridine + phosphate  (cytosol)
   Genes: (bin_176_contig6_151359_151808_-) or (bin_176_contig6_150276_151022_-) or (bin_176_contig6_98585_98803_-) or (bin_176_contig6_151003_151284_-) or (bin_176_contig6_99058_99636_-) or (bin_176_contig6_99455_99928_-)

4. UTP:ammonia ligase(ADP-forming) (CTPSYN-RXN)
   ATP + UTP + L-glutamine + H2O → 2 H+ + ADP + phosphate + CTP + L-glutamate  (cytosol)
   Genes: (bin_176_contig4_117457_118296_-) or (bin_176_contig4_118344_119078_-)

5. CTP diphosphohydrolase (RXN-12195)
   H2O + CTP → H+ + phosphate + CDP  (cytosol)

6. CDP diphosphohydrolase (RXN-12198)
   CDP + H2O → phosphate + CMP + H+  (cytosol)

7. Cytidine-5'-monophosphate phosphohydrolase (RXN-14026)
   CMP + H2O → cytidine + phosphate  (cytosol)
   Genes: (bin_176_contig6_151359_151808_-) or (bin_176_contig6_150276_151022_-) or (bin_176_contig6_98585_98803_-) or (bin_176_contig6_151003_151284_-) or (bin_176_contig6_99058_99636_-) or (bin_176_contig6_99455_99928_-)